SGB_006 (petemeng/metagenomics-best-practices): guanosine nucleotides degradation III
Organism: an organism or community that the file does not name
26 reactions and 9 genes.

- H2O + AMP => Phosphate + Adenosine in the cytosol. Adenosine 5'-monophosphate phosphohydrolase (EC 3.1.3.5), encoded by SGB_006__k141_29852_4 or SGB_006__k141_33055_8 or SGB_006__k141_48179_4 or SGB_006__k141_5637_1. KEGG R00183; MetaNetX MNXR102037.
- Phosphate + Adenosine <=> Adenine + Ribose 1-phosphate in the cytosol. Adenosine:phosphate alpha-D-ribosyltransferase (EC 2.4.2.1), encoded by SGB_006__k141_15312_1 or SGB_006__k141_18186_2 or SGB_006__k141_27611_4 or SGB_006__k141_57119_2. KEGG R01561; MetaNetX MNXR103343.
- Phosphate + Deoxyadenosine <=> Adenine + deoxyribose-1-phosphate in the cytosol. Deoxyadenosine:orthophosphate ribosyltransferase (EC 2.4.2.1), encoded by SGB_006__k141_15312_1 or SGB_006__k141_18186_2 or SGB_006__k141_27611_4 or SGB_006__k141_57119_2. KEGG R02557; MetaNetX MNXR103344.
- Phosphate + Deoxyguanosine <=> Guanine + deoxyribose-1-phosphate in the cytosol. Deoxyguanosine:orthophosphate ribosyltransferase (EC 2.4.2.2, 2.4.2.4), encoded by SGB_006__k141_15312_1 or SGB_006__k141_18186_2 or SGB_006__k141_27611_4 or SGB_006__k141_27611_6 or SGB_006__k141_57119_2. KEGG R01969; MetaNetX MNXR103346.
- Phosphate + Guanosine <=> Ribose 1-phosphate + Guanine in the cytosol. guanosine:phosphate alpha-D-ribosyltransferase (EC 2.4.2.1), encoded by SGB_006__k141_15312_1 or SGB_006__k141_18186_2 or SGB_006__k141_27611_4 or SGB_006__k141_57119_2. KEGG R02147; MetaNetX MNXR103345.
- Phosphate + Inosine <=> Ribose 1-phosphate + HYXN in the cytosol. inosine:phosphate alpha-D-ribosyltransferase (EC 2.4.2.1), encoded by SGB_006__k141_15312_1 or SGB_006__k141_18186_2 or SGB_006__k141_27611_4 or SGB_006__k141_57119_2. KEGG R01863; MetaNetX MNXR103347.
- Phosphate + Deoxyinosine <=> HYXN + deoxyribose-1-phosphate in the cytosol. Deoxyinosine:orthophosphate ribosyltransferase (EC 2.4.2.2, 2.4.2.4), encoded by SGB_006__k141_15312_1 or SGB_006__k141_18186_2 or SGB_006__k141_27611_4 or SGB_006__k141_27611_6 or SGB_006__k141_57119_2. KEGG R02748; MetaNetX MNXR103348.
- Phosphate + Deoxyuridine <=> Uracil + deoxyribose-1-phosphate in the cytosol. deoxyuridine:orthophosphate 2-deoxy-D-ribosyltransferase (EC 2.4.2.2, 2.4.2.4), encoded by SGB_006__k141_15312_1 or SGB_006__k141_18186_2 or SGB_006__k141_27611_4 or SGB_006__k141_27611_6 or SGB_006__k141_57119_2. KEGG R02484; MetaNetX MNXR97818.
- Phosphate + Nebularine <=> Ribose 1-phosphate + Purine in the cytosol. purine-nucleoside:phosphate ribosyltransferase (EC 2.4.2.1), encoded by SGB_006__k141_15312_1 or SGB_006__k141_18186_2 or SGB_006__k141_27611_4 or SGB_006__k141_57119_2. KEGG R08368; MetaNetX MNXR103350.
- H2O + CMP => Phosphate + Cytidine in the cytosol. Cytidine-5'-monophosphate phosphohydrolase (EC 3.1.3.5), encoded by SGB_006__k141_29852_4 or SGB_006__k141_33055_8 or SGB_006__k141_48179_4 or SGB_006__k141_5637_1. KEGG R00511; MetaNetX MNXR102034.
- H2O + UMP => Phosphate + Uridine in the cytosol. Uridine 5'-monophosphate phosphohydrolase (EC 3.1.3.5), encoded by SGB_006__k141_29852_4 or SGB_006__k141_33055_8 or SGB_006__k141_48179_4 or SGB_006__k141_5637_1. KEGG R00963; MetaNetX MNXR102032.
- H2O + IMP => Phosphate + Inosine in the cytosol. Inosine 5'-monophosphate phosphohydrolase (EC 3.1.3.5), encoded by SGB_006__k141_29852_4 or SGB_006__k141_33055_8 or SGB_006__k141_48179_4 or SGB_006__k141_5637_1. KEGG R01126; MetaNetX MNXR102030.
- H2O + GMP => Phosphate + Guanosine in the cytosol. Guanosine 5'-monophosphate phosphohydrolase (EC 3.1.3.5), encoded by SGB_006__k141_29852_4 or SGB_006__k141_33055_8 or SGB_006__k141_48179_4 or SGB_006__k141_5637_1. KEGG R01227; MetaNetX MNXR100381.
- H2O + dTMP => Phosphate + Thymidine in the cytosol. Thymidylate 5'-phosphohydrolase (EC 3.1.3.5), encoded by SGB_006__k141_29852_4 or SGB_006__k141_33055_8 or SGB_006__k141_48179_4 or SGB_006__k141_5637_1. KEGG R01569; MetaNetX MNXR102035.
- H2O + dCMP => Phosphate + Deoxycytidine in the cytosol. 2'-Deoxycytidine 5'-monophosphate phosphohydrolase (EC 3.1.3.5), encoded by SGB_006__k141_29852_4 or SGB_006__k141_33055_8 or SGB_006__k141_48179_4 or SGB_006__k141_5637_1. KEGG R01664; MetaNetX MNXR102033.
- H2O + dGMP => Phosphate + Deoxyguanosine in the cytosol. 2'-Deoxyguanosine 5'-monophosphate phosphohydrolase (EC 3.1.3.5), encoded by SGB_006__k141_29852_4 or SGB_006__k141_33055_8 or SGB_006__k141_48179_4 or SGB_006__k141_5637_1. KEGG R01968; MetaNetX MNXR102038.
- H2O + dAMP => Phosphate + Deoxyadenosine in the cytosol. 2'-Deoxyadenosine 5'-monophosphate phosphohydrolase (EC 3.1.3.5), encoded by SGB_006__k141_29852_4 or SGB_006__k141_33055_8 or SGB_006__k141_48179_4 or SGB_006__k141_5637_1. KEGG R02088; MetaNetX MNXR102036.
- H2O + dUMP => Phosphate + Deoxyuridine in the cytosol. 2'-Deoxyuridine 5'-monophosphate phosphohydrolase (EC 3.1.3.5), encoded by SGB_006__k141_29852_4 or SGB_006__k141_33055_8 or SGB_006__k141_48179_4 or SGB_006__k141_5637_1. KEGG R02102; MetaNetX MNXR102028.
- H2O + Nicotinamide ribonucleotide => Phosphate + N-Ribosylnicotinamide in the cytosol. Nicotinamide ribonucleotide phosphohydrolase (EC 3.1.3.5), encoded by SGB_006__k141_29852_4 or SGB_006__k141_33055_8 or SGB_006__k141_48179_4 or SGB_006__k141_5637_1. KEGG R02323; MetaNetX MNXR101970.
- Phosphate + N-Ribosylnicotinamide => H+ + Ribose 1-phosphate + Nicotinamide in the cytosol. N-Ribosylnicotinamide:orthophosphate ribosyltransferase (EC 2.4.2.1), encoded by SGB_006__k141_15312_1 or SGB_006__k141_18186_2 or SGB_006__k141_27611_4 or SGB_006__k141_57119_2. KEGG R02294; MetaNetX MNXR103048.
- H2O + XMP => Phosphate + Xanthosine in the cytosol. Xanthosine 5'-phosphate phosphohydrolase (EC 3.1.3.5), encoded by SGB_006__k141_29852_4 or SGB_006__k141_33055_8 or SGB_006__k141_48179_4 or SGB_006__k141_5637_1. KEGG R02719; MetaNetX MNXR102029.
- Phosphate + Xanthosine => Ribose 1-phosphate + XAN in the cytosol. Xanthosine:orthophosphate ribosyltransferase (EC 2.4.2.1), encoded by SGB_006__k141_15312_1 or SGB_006__k141_18186_2 or SGB_006__k141_27611_4 or SGB_006__k141_57119_2. KEGG R02297; MetaNetX MNXR103349.
- H2O + Nicotinate ribonucleotide => Phosphate + Nicotinate D-ribonucleoside in the cytosol. Nicotinate D-ribonucleotide phosphohydrolase (EC 3.1.3.5), encoded by SGB_006__k141_29852_4 or SGB_006__k141_33055_8 or SGB_006__k141_48179_4 or SGB_006__k141_5637_1. KEGG R03346; MetaNetX MNXR102027.
- Phosphate + Nicotinate D-ribonucleoside => H+ + Ribose 1-phosphate + Niacin in the cytosol. Nicotinate D-ribonucleoside:orthophosphate ribosyltransferase (EC 2.4.2.1), encoded by SGB_006__k141_15312_1 or SGB_006__k141_18186_2 or SGB_006__k141_27611_4 or SGB_006__k141_57119_2. KEGG R02295; MetaNetX MNXR102011.
- H2O + 5'-Ribonucleotide => Phosphate + H+ + Ribonucleoside in the cytosol. 5'-ribonucleotide phosphohydrolase (EC 3.1.3.5), encoded by SGB_006__k141_29852_4 or SGB_006__k141_33055_8 or SGB_006__k141_48179_4 or SGB_006__k141_5637_1. KEGG R07297; MetaNetX MNXR110972.
- H2O + dIMP => Phosphate + Deoxyinosine in the cytosol. 5'-nucleotidase (dIMP) (EC 3.1.3.5), encoded by SGB_006__k141_29852_4 or SGB_006__k141_33055_8 or SGB_006__k141_48179_4 or SGB_006__k141_5637_1.